Bile acid metabolism in Escherichia coli OK1180
Subsystem of AGORA2 Escherichia coli OK1180, a genome-scale metabolic model of Escherichia coli OK1180, version 2.01. It holds 3 reactions.

- Cholate + NAD+ <=> 3alpha,12alpha-Dihydroxy-7-oxo-5beta-cholanate + H+ + NADH in the cytosol. 7-alpha-hydroxysteroid dehydrogenase, no gene assigned.
- Cholate [periplasm] + NAD+ [cytosol] <=> 3alpha,12alpha-Dihydroxy-7-oxo-5beta-cholanate [periplasm] + H+ [cytosol] + NADH [cytosol]. 7-alpha hydroxysteroid dehydrogenase, NAD+ dependent, cholate specific, periplasmatic, no gene assigned.
- chenodeoxycholate [periplasm] + NAD+ [cytosol] <=> 7-Dehydrochenodeoxycholate [periplasm] + H+ [cytosol] + NADH [cytosol]. 7-alpha hydroxysteroid dehydrogenase, NAD+ dependent, chenodeoxycholate specific, periplasmatic, no gene assigned.